Model Exported from COBRA Toolbox (emilpaulitz/PCM): Nicotinate and nicotinamide metabolism
Organism: Arabidopsis thaliana
12 reactions and 42 genes.

- O2, oxygen + Aspartate -> Hydrogen peroxide + iminoaspartate in the chloroplast. L-aspartate:oxygen oxidoreductase (EC 1.4.3.16), no gene assigned.
- NAD+ + NADPH <-> NADH + NADP+ in the chloroplast. NADPH:NAD+ oxidoreductase (EC 1.6.1.1, 1.6.1.2, 1.6.1.3), no gene assigned.
- H2O, water + NAD+ -> Adenosine 5-monophosphate + 2 H+, proton + Nicotinamide D-ribonucleotide in the chloroplast. NAD+ phosphohydrolase (EC 3.6.1.22, 3.6.1.9), encoded by NUDX19. Imported from aragem model, gpr from Uniprot
- H2O, water + H+, proton + Nicotinamide -> Ammonia + Nicotinate in the chloroplast. nicotinamide amidohydrolase (EC 3.5.1.19), encoded by GRMZM2G022192_T01.CDS or GRMZM5G819320_T01.CDS or GRMZM2G022192_T03.CDS or GRMZM5G819320_T02.CDS or GRMZM2G022192_T02.CDS or GRMZM2G443495_T02.CDS or GRMZM2G053466_T07.CDS or GRMZM2G169087_T01.CDS or GRMZM2G117614_T01.CDS or GRMZM2G053466_T08.CDS or GRMZM2G117614_T04.CDS or GRMZM2G111309_T01.CDS or GRMZM2G053466_T04.CDS or GRMZM2G443495_T04.CDS or GRMZM2G443495_T05.CDS or GRMZM2G159542_T02.CDS or GRMZM2G117614_T03.CDS or GRMZM2G443495_T01.CDS or GRMZM2G053466_T03.CDS or GRMZM2G159542_T01.CDS or GRMZM2G053466_T01.CDS or GRMZM2G053466_T02.CDS or GRMZM2G103825_T01.CDS or GRMZM2G023023_T01.CDS or GRMZM2G053466_T06.CDS or GRMZM2G443495_T03.CDS or GRMZM2G117614_T02.CDS or GRMZM2G053466_T05.CDS. Evidence and GPR from Uniprot or BRENDA
- H2O, water + Adenosine 5-triphosphate + 5-Phosphoribosyl 1-pyrophosphate + Nicotinate -> Adenosine 5-diphosphate + Orthophosphate + Diphosphate, Pyrophosphate + H+, proton + Nicotinic acid ribonucleotide in the chloroplast. 5-phospho-alpha-D-ribose 1-diphosphate:nicotinate ligase (ADP, diphosphate-forming) (EC 6.3.4.21), encoded by Potri.007G045400 or Potri.005G139800. Evidence and GPR from Uniprot or BRENDA
- Adenosine 5-triphosphate + H+, proton + Nicotinamide D-ribonucleotide -> NAD+ + Diphosphate, Pyrophosphate in the chloroplast. ATP:nicotinamide-nucleotide adenylyltransferase (EC 2.7.7.1, 2.7.7.18), encoded by unknown gene. Evidence and GPR from Uniprot or BRENDA
- Adenosine 5-triphosphate + H+, proton + Nicotinic acid ribonucleotide -> Diphosphate, Pyrophosphate + Deamino-NAD+ in the chloroplast. ATP:nicotinamide-nucleotide adenylyltransferase (EC 2.7.7.1, 2.7.7.18), encoded by Potri.005G032300 or Potri.013G021900 or Potri.T047200. Evidence and GPR from Uniprot or BRENDA
- H2O, water + Deamino-NAD+ -> Adenosine 5-monophosphate + 2 H+, proton + Nicotinic acid ribonucleotide in the chloroplast. deamino-NAD+ nucleotidohydrolase (EC 3.6.1.22, 3.6.1.9), encoded by NUDX19. Imported from aragem model, gpr from Uniprot
- Adenosine 5-triphosphate + Ammonia + Deamino-NAD+ -> NAD+ + Diphosphate, Pyrophosphate + Adenosine 5-monophosphate + H+, proton in the chloroplast. deamido-NAD+:ammonia ligase (AMP-forming) (EC 6.3.1.5, 6.3.5.1), encoded by unknown gene. Evidence and GPR from Uniprot or BRENDA
- H2O, water + Adenosine 5-triphosphate + Glutamine + Deamino-NAD+ -> NAD+ + Diphosphate, Pyrophosphate + Adenosine 5-monophosphate + Glutamate + H+, proton in the chloroplast. deamido-NAD+:L-glutamine amido-ligase (AMP-forming) (EC 6.3.5.1), encoded by Potri.003G143700 or Potri.001G087400. Evidence and GPR from Uniprot or BRENDA
- H2O, water + NADP+ -> NAD+ + Orthophosphate in the chloroplast. NADP+ 2'-phosphohydrolase (EC 3.1.3.108), encoded by GRMZM5G839422_T01.CDS or GRMZM2G110063_T01.CDS or GRMZM2G110063_T02.CDS. Evidence and GPR from Uniprot or BRENDA
- H2O, water + NAD+ + Succinate semialdehyde -> NADH + H+, proton + Succinate in the chloroplast. succinate-semialdehyde:NAD+ oxidoreductase (EC 1.2.1.16, 1.2.1.24), encoded by Potri.016G102000 or Potri.010G174000 or Potri.008G081900. Evidence and GPR from Uniprot or BRENDA

Genes: NUDX19, GRMZM5G839422_T01.CDS, GRMZM2G110063_T01.CDS, GRMZM2G110063_T02.CDS, GRMZM2G022192_T01.CDS, GRMZM5G819320_T01.CDS, GRMZM2G022192_T03.CDS, GRMZM5G819320_T02.CDS, GRMZM2G022192_T02.CDS, GRMZM2G443495_T02.CDS, GRMZM2G053466_T07.CDS, GRMZM2G169087_T01.CDS, GRMZM2G117614_T01.CDS, GRMZM2G053466_T08.CDS, GRMZM2G117614_T04.CDS, GRMZM2G111309_T01.CDS, GRMZM2G053466_T04.CDS, GRMZM2G443495_T04.CDS, GRMZM2G443495_T05.CDS, GRMZM2G159542_T02.CDS, GRMZM2G117614_T03.CDS, GRMZM2G443495_T01.CDS, GRMZM2G053466_T03.CDS, GRMZM2G159542_T01.CDS, GRMZM2G053466_T01.CDS, GRMZM2G053466_T02.CDS, GRMZM2G103825_T01.CDS, GRMZM2G023023_T01.CDS, GRMZM2G053466_T06.CDS, GRMZM2G443495_T03.CDS, GRMZM2G117614_T02.CDS, GRMZM2G053466_T05.CDS, Potri.016G102000, Potri.010G174000, Potri.008G081900, Potri.003G143700, Potri.001G087400, Potri.007G045400, Potri.005G139800, Potri.005G032300, Potri.013G021900, Potri.T047200